One subsystem of Gut microbiome atlas model msp_0327, a genome-scale metabolic model of [Bacteroides] sp. CAG:545 (metagenomic species pangenome msp_0327): 21 reactions.
The model file names no subsystems; reactions are grouped by the subsystem or pathway that their identifiers have in BiGG, VMH, KEGG or MetaCyc, so a group may be only a fragment of its pathway.

1. D-serine ammonia-lyase, EC 4.3.1.18
   D-Serine => NH3 + Pyruvate  (cytosol)

2. L-Serine:pyruvate aminotransferase, EC 2.6.1.51
   Pyruvate + L-Serine <=> L-Alanine + Hydroxypyruvate  (cytosol)

3. L-Serine:glyoxylate aminotransferase, EC 2.6.1.45
   Glyoxalate + L-Serine <=> Glycine + Hydroxypyruvate  (cytosol)

4. Glycine:2-oxoglutarate aminotransferase, EC 2.6.1.4
   2-Oxoglutarate + Glycine <=> L-Glutamate + Glyoxalate  (cytosol)

5. 3-Phosphoserine:2-oxoglutarate aminotransferase, EC 2.6.1.52
   2-Oxoglutarate + phosphoserine <=> L-Glutamate + 3-Phosphonooxypyruvate  (cytosol)

6. L-2,4-diaminobutyrate:2-oxoglutarate 4-aminotransferase, EC 2.6.1.76
   L-Glutamate + L-Aspartate4-semialdehyde <=> 2-Oxoglutarate + L-2,4-Diaminobutyrate  (cytosol)

7. L-2,4-diaminobutanoate carboxy-lyase, EC 4.1.1.86
   H+ + L-2,4-Diaminobutyrate => CO2 + 1,3-Propanediamine  (cytosol)

8. 3-Phospho-D-glycerate:NAD+ 2-oxidoreductase, EC 1.1.1.95
   NADH + H+ + 3-Phosphonooxypyruvate => NAD + 3-Phosphoglycerate  (cytosol)

9. 5,10-Methylenetetrahydrofolate:glycine hydroxymethyltransferase, EC 2.1.2.1
   H2O + Glycine + 5-10-Methylenetetrahydrofolate <=> L-Serine + Tetrahydrofolate  (cytosol)

10. L-serine ammonia-lyase, EC 4.2.1.13, 4.3.1.15, 4.3.1.17, 4.3.1.19
   L-Serine => NH3 + Pyruvate  (cytosol)

11. L-Serine hydro-lyase (adding indoleglycerol-phosphate), EC 4.2.1.20
   L-Serine + Indoleglycerol phosphate => H2O + L-Tryptophan + Glyceraldehyde3-phosphate  (cytosol)

12. CDPdiacylglycerol:L-serine 3-O-phosphatidyltransferase, EC 2.7.8.8
   L-Serine + CDP-diacylglycerol => CMP + H+ + ps_BS  (cytosol)

13. S-aminomethyldihydrolipoylprotein:(6S)-tetrahydrofolate, EC 2.1.2.10
   Tetrahydrofolate + S-Aminomethyldihydrolipoylprotein <=> NH3 + 5-10-Methylenetetrahydrofolate + Dihydrolipolprotein  (cytosol)

14. dihydrolipoylprotein:NAD+ oxidoreductase, EC 1.8.1.4
   NAD + Dihydrolipolprotein <=> NADH + H+ + Lipoylprotein  (cytosol)

15. glycine:lipoylprotein oxidoreductase (decarboxylating and, EC 1.4.4.2
   Glycine + H+ + Lipoylprotein => CO2 + S-Aminomethyldihydrolipoylprotein  (cytosol)

16. Succinyl-CoA:glycine C-succinyl-transferase(decarboxylating), EC 2.3.1.29, 2.3.1.37
   CoA + L-2-Amino-acetoacetate => Acetyl-CoA + Glycine  (cytosol)

17. ATP:L-aspartate 4-phosphotransferase, EC 2.7.2.4
   ATP + L-Aspartate + H+ <=> ADP + 4-Phospho-L-aspartate  (cytosol)

18. L-Aspartate-4-semialdehyde:NADP+ oxidoreductase (phosphorylating), EC 1.2.1.11
   NADP + Phosphate + L-Aspartate4-semialdehyde <=> NADPH + 4-Phospho-L-aspartate  (cytosol)

19. L-Threonine:NAD+ oxidoreductase, EC 1.1.1.103
   NADH + H+ + L-2-Amino-acetoacetate => NAD + L-Threonine  (cytosol)

20. L-Homoserine:NAD+ oxidoreductase, EC 1.1.1.3
   NADH + H+ + L-Aspartate4-semialdehyde => NAD + L-Homoserine  (cytosol)

21. L-Homoserine:NADP+ oxidoreductase, EC 1.1.1.3
   NADPH + H+ + L-Aspartate4-semialdehyde => NADP + L-Homoserine  (cytosol)

Subsystem: Glycine, serine and threonine metabolism